Metabolic pathways - Ascochyta rabiei (part 3 of 10)
KEGG pathway arab01100
Organism: Ascochyta rabiei (Eukaryotes > Fungi > Ascomycetes > Dothideomycetes)
The steps and any description are KEGG's general ones. This genome's genes are matched to them by orthology.

## Guanine ribonucleotide biosynthesis, IMP => GDP,GTP (module M00050, complete in this genome)
1) IMP <=> Xanthosine 5'-phosphate. IMP + NAD+ + H2O <=> Xanthosine 5'-phosphate + NADH + H+ (R01130, EC 1.1.1.205). Catalysed by IMP dehydrogenase: EKO05_0002661.
2) Xanthosine 5'-phosphate <=> GMP. ATP + Xanthosine 5'-phosphate + Ammonia <=> AMP + Diphosphate + GMP (R01230, EC 6.3.5.2). Catalysed by GMP synthase (glutamine-hydrolysing): EKO05_0008996. Alternatively: ATP + Xanthosine 5'-phosphate + L-Glutamine + H2O <=> AMP + Diphosphate + GMP + L-Glutamate (R01231, EC 6.3.5.2). Catalysed by GMP synthase (glutamine-hydrolysing): EKO05_0008996.
3) GMP <=> GDP. ATP + GMP <=> ADP + GDP (R00332, EC 2.7.4.8). Catalysed by guanylate kinase: EKO05_0007376.
4) GDP <=> GTP. ATP + GDP <=> ADP + GTP (R00330, EC 2.7.4.6). Catalysed by nucleoside-diphosphate kinase: EKO05_0010141.

## Pyrimidine ribonucleotide biosynthesis, UMP => UDP/UTP,CDP/CTP (module M00052, complete in this genome)
1) UMP <=> UDP. ATP + UMP <=> ADP + UDP (R00158, EC 2.7.4.14). Catalysed by UMP-CMP kinase: EKO05_0005357, EKO05_0006580, EKO05_0008339.
2) UDP <=> UTP. ATP + UDP <=> ADP + UTP (R00156, EC 2.7.4.6). Catalysed by nucleoside-diphosphate kinase: EKO05_0010141.
3) UTP <=> CTP. ATP + UTP + Ammonia <=> ADP + Orthophosphate + CTP (R00571, EC 6.3.4.2). Catalysed by CTP synthase: EKO05_0011474. Alternatively: ATP + UTP + L-Glutamine + H2O <=> ADP + Orthophosphate + CTP + L-Glutamate (R00573, EC 6.3.4.2). Catalysed by CTP synthase: EKO05_0011474.
4) CTP <=> CDP. ATP + CDP <=> ADP + CTP (R00570, EC 2.7.4.6). Catalysed by nucleoside-diphosphate kinase: EKO05_0010141.

## C1-unit interconversion, eukaryotes (module M00141, complete in this genome)
1) Tetrahydrofolate <=> 5,10-Methylenetetrahydrofolate. 5,10-Methylenetetrahydrofolate + Glycine + H2O <=> Tetrahydrofolate + L-Serine (R00945, EC 2.1.2.1). Catalysed by glycine hydroxymethyltransferase: EKO05_0000317, EKO05_0009819.
2) 5,10-Methylenetetrahydrofolate <=> 5,10-Methenyltetrahydrofolate. 5,10-Methylenetetrahydrofolate + NADP+ <=> 5,10-Methenyltetrahydrofolate + NADPH (R01220, EC 1.5.1.5). Catalysed by methylenetetrahydrofolate dehydrogenase (NADP+) / methenyltetrahydrofolate cyclohydrolase / formyltetrahydrofolate synthetase: EKO05_0010476. Alternatively: 5,10-Methylenetetrahydrofolate + NAD+ <=> 5,10-Methenyltetrahydrofolate + NADH (R01218, EC 1.5.1.15). Catalysed by methylenetetrahydrofolate dehydrogenase (NAD+): EKO05_0001910.
3) 5,10-Methenyltetrahydrofolate <=> 10-Formyltetrahydrofolate. 5,10-Methenyltetrahydrofolate + H2O <=> 10-Formyltetrahydrofolate + H+ (R01655, EC 3.5.4.9). Catalysed by methylenetetrahydrofolate dehydrogenase (NADP+) / methenyltetrahydrofolate cyclohydrolase / formyltetrahydrofolate synthetase: EKO05_0010476.
4) 10-Formyltetrahydrofolate <=> Tetrahydrofolate. Tetrahydrofolate + Formate + ATP <=> ADP + Orthophosphate + 10-Formyltetrahydrofolate (R00943, EC 6.3.4.3). Catalysed by methylenetetrahydrofolate dehydrogenase (NADP+) / methenyltetrahydrofolate cyclohydrolase / formyltetrahydrofolate synthetase: EKO05_0010476.

## Biotin biosynthesis, pimeloyl-ACP/CoA => biotin (module M00123, complete in this genome)
1) Pimeloyl-[acyl-carrier protein] <=> 8-Amino-7-oxononanoate. Pimeloyl-[acyl-carrier protein] + L-Alanine <=> 8-Amino-7-oxononanoate + Acyl-carrier protein + CO2 (R10124, EC 2.3.1.47). Catalysed by 8-amino-7-oxononanoate synthase: EKO05_0009217.
2) New starting compound: Pimeloyl-CoA <=> 8-Amino-7-oxononanoate. Pimeloyl-CoA + L-Alanine <=> 8-Amino-7-oxononanoate + CoA + CO2 (R03210, EC 2.3.1.47). Catalysed by 8-amino-7-oxononanoate synthase: EKO05_0009217.
3) 8-Amino-7-oxononanoate <=> 7,8-Diaminononanoate. S-Adenosyl-L-methionine + 8-Amino-7-oxononanoate <=> S-Adenosyl-4-methylthio-2-oxobutanoate + 7,8-Diaminononanoate (R03231, EC 2.6.1.62). Catalysed by bifunctional dethiobiotin synthetase / spermidine---8-amino-7-oxononanoate transaminase: EKO05_0009218.
4) 7,8-Diaminononanoate <=> Dethiobiotin. ATP + 7,8-Diaminononanoate + CO2 <=> ADP + Orthophosphate + Dethiobiotin (R03182, EC 6.3.3.3). Catalysed by bifunctional dethiobiotin synthetase / spermidine---8-amino-7-oxononanoate transaminase: EKO05_0009218.
5) Dethiobiotin <=> Biotin. Dethiobiotin + Sulfur donor + 2 S-Adenosyl-L-methionine + 2 e- + 2 H+ <=> Biotin + 2 L-Methionine + 2 5'-Deoxyadenosine (R01078, EC 2.8.1.6). Catalysed by biotin synthase: EKO05_0009216.

## Sphingosine biosynthesis (module M00099, complete in this genome)
1) Palmitoyl-CoA <=> 3-Dehydrosphinganine. Palmitoyl-CoA + L-Serine <=> 3-Dehydrosphinganine + CoA + CO2 (R01281, EC 2.3.1.50). Catalysed by serine palmitoyltransferase: EKO05_0005311, EKO05_0009583.
2) 3-Dehydrosphinganine <=> Sphinganine. Sphinganine + NADP+ <=> 3-Dehydrosphinganine + NADPH + H+ (R02978, EC 1.1.1.102). Catalysed by 3-dehydrosphinganine reductase: EKO05_0001551.
3) Sphinganine <=> Dihydroceramide. Acyl-CoA + Sphinganine <=> CoA + Dihydroceramide (R06517, EC 2.3.1.297). Catalysed by very-long-chain ceramide synthase: EKO05_0001245, EKO05_0007930.
4) Dihydroceramide <=> N-Acylsphingosine. Dihydroceramide + 2 Ferrocytochrome b5 + Oxygen + 2 H+ <=> N-Acylsphingosine + 2 Ferricytochrome b5 + 2 H2O (R06519, EC 1.14.19.17). Catalysed by sphingolipid 4-desaturase/C4-monooxygenase: EKO05_0007435.
5) N-Acylsphingosine <=> Sphingosine. N-Acylsphingosine + H2O <=> Fatty acid + Sphingosine (R01494, EC 3.5.1.23). Catalysed by neutral ceramidase: EKO05_0010288.

## Galacturonate degradation, fungi, galacturonate => glycerol (module M00630, complete in this genome)
1) D-Galacturonate <=> L-Galactonate. L-Galactonate + NADP+ <=> D-Galacturonate + NADPH + H+ (R07676, EC 1.1.1.365, 1.1.1.-). Catalysed by D-galacturonate reductase: EKO05_0003372; D-galacturonate reductase: EKO05_0006326. Alternatively: L-Galactonate + NAD+ <=> D-Galacturonate + NADH + H+ (R10565, EC 1.1.1.-). Catalysed by D-galacturonate reductase: EKO05_0003372.
2) L-Galactonate <=> 2-Dehydro-3-deoxy-L-galactonate. L-Galactonate <=> 2-Dehydro-3-deoxy-L-galactonate + H2O (R10532, EC 4.2.1.146). Catalysed by L-galactonate dehydratase: EKO05_0010953.
3) 2-Dehydro-3-deoxy-L-galactonate <=> L-Glyceraldehyde. 2-Dehydro-3-deoxy-L-galactonate <=> Pyruvate + L-Glyceraldehyde (R10550, EC 4.1.2.54). Catalysed by L-threo-3-deoxy-hexylosonate aldolase: EKO05_0003373.
4) L-Glyceraldehyde <=> Glycerol. L-Glyceraldehyde + NADPH + H+ <=> Glycerol + NADP+ (R10563, EC 1.1.1.372). Catalysed by L-glyceraldehyde reductase: EKO05_0001903, EKO05_0002790.

## N-glycan precursor trimming (module M00073, complete in this genome)
1) (Glc)3 (GlcNAc)2 (Man)9 (Asn)1 <=> (Glc)2 (GlcNAc)2 (Man)9 (Asn)1. H2O + G00009 <=> beta-D-Glucose + G00171 (R05979, EC 3.2.1.106). Catalysed by mannosyl-oligosaccharide glucosidase: EKO05_0007370, EKO05_0008705.
2) (Glc)2 (GlcNAc)2 (Man)9 (Asn)1 <=> (Glc)1 (GlcNAc)2 (Man)9 (Asn)1. H2O + G00171 <=> D-Glucose + G00010 (R05980, EC 3.2.1.207). Catalysed by mannosyl-oligosaccharide alpha-1,3-glucosidase: EKO05_0010140.
3) (Glc)1 (GlcNAc)2 (Man)9 (Asn)1 <=> (GlcNAc)2 (Man)9 (Asn)1. H2O + G00010 <=> D-Glucose + G00011 (R05981, EC 3.2.1.207). Catalysed by mannosyl-oligosaccharide alpha-1,3-glucosidase: EKO05_0010140.
4) (GlcNAc)2 (Man)9 (Asn)1 <=> (GlcNAc)2 (Man)8 (Asn)1. H2O + G00011 <=> D-Mannose + G10694 (R06722, EC 3.2.1.209). Catalysed by endoplasmic reticulum Man9GlcNAc2 1,2-alpha-mannosidase: EKO05_0008400.
5) (GlcNAc)2 (Man)8 (Asn)1 <=> (GlcNAc)2 (Man)5 (Asn)1. G10694 + 3 H2O <=> G00012 + 3 D-Mannose (R12479, EC 3.2.1.113). Catalysed by mannosyl-oligosaccharide alpha-1,2-mannosidase: EKO05_0001233, EKO05_0001573, EKO05_0003478, EKO05_0005720, EKO05_0009495, EKO05_0009859, EKO05_0010943, EKO05_0011107, EKO05_0011264.

## Guanine ribonucleotide degradation, GMP => Urate (module M00959, complete in this genome)
1) GMP <=> Guanosine. GMP + H2O <=> Guanosine + Orthophosphate (R01227, EC 3.1.3.5). Catalysed by 5'/3'-nucleotidase: EKO05_0002036.
2) Guanosine <=> Guanine. Guanosine + Orthophosphate <=> Guanine + alpha-D-Ribose 1-phosphate (R02147, EC 2.4.2.1). Catalysed by purine-nucleoside phosphorylase: EKO05_0003084.
3) Guanine <=> Xanthine. Guanine + H2O <=> Xanthine + Ammonia (R01676, EC 3.5.4.3). Catalysed by guanine deaminase: EKO05_0005053.
4) Xanthine <=> Urate. Reaction R02103 (EKO05_0001885, EKO05_0006242), as in step 7 of module M00958. Alternatively: Reaction R02107 (EKO05_0001885, EKO05_0006242), as in step 7 of module M00958.

## GABA (gamma-Aminobutyrate) shunt (module M00027, complete in this genome)
1) L-Glutamate <=> 4-Aminobutanoate. L-Glutamate <=> 4-Aminobutanoate + CO2 (R00261, EC 4.1.1.15). Catalysed by glutamate decarboxylase: EKO05_0006484, EKO05_0006754, EKO05_0009768.
2) 4-Aminobutanoate <=> Succinate semialdehyde. 4-Aminobutanoate + 2-Oxoglutarate <=> Succinate semialdehyde + L-Glutamate (R01648, EC 2.6.1.19). Catalysed by 4-aminobutyrate aminotransferase: EKO05_0003662; 4-aminobutyrate aminotransferase / (S)-3-amino-2-methylpropionate transaminase: EKO05_0008588.
3) Succinate semialdehyde <=> Succinate. Succinate semialdehyde + NAD+ + H2O <=> Succinate + NADH + H+ (R00713, EC 1.2.1.16). Catalysed by succinate-semialdehyde dehydrogenase / glutarate-semialdehyde dehydrogenase: EKO05_0003980. Alternatively: Succinate semialdehyde + NADP+ + H2O <=> Succinate + NADPH + H+ (R00714, EC 1.2.1.16, 1.2.1.79). Catalysed by succinate-semialdehyde dehydrogenase / glutarate-semialdehyde dehydrogenase: EKO05_0003980.

## Methionine degradation (module M00035, complete in this genome)
1) L-Methionine <=> S-Adenosyl-L-methionine. Reaction R00177 (EKO05_0001050), as in step 1 of module M00034.
2) S-Adenosyl-L-methionine <=> S-Adenosyl-L-homocysteine. S-Adenosyl-L-methionine + DNA cytosine <=> S-Adenosyl-L-homocysteine + 5-Methylcytosine in DNA (R04858, EC 2.1.1.37). Catalysed by DNA (cytosine-5)-methyltransferase 1: EKO05_0006421.
3) S-Adenosyl-L-homocysteine <=> L-Homocysteine. S-Adenosyl-L-homocysteine + H2O <=> Adenosine + L-Homocysteine (R00192, EC 3.13.2.1). Catalysed by adenosylhomocysteinase: EKO05_0001606.
4) L-Serine + L-Homocysteine <=> L-Cystathionine. L-Serine + L-Homocysteine <=> L-Cystathionine + H2O (R01290, EC 4.2.1.22). Catalysed by cystathionine beta-synthase: EKO05_0011018.

## Adenine ribonucleotide biosynthesis, IMP => ADP,ATP (module M00049, complete in this genome)
1) IMP <=> N6-(1,2-Dicarboxyethyl)-AMP. GTP + IMP + L-Aspartate <=> GDP + Orthophosphate + N6-(1,2-Dicarboxyethyl)-AMP (R01135, EC 6.3.4.4). Catalysed by adenylosuccinate synthase: EKO05_0009839.
2) N6-(1,2-Dicarboxyethyl)-AMP <=> AMP. N6-(1,2-Dicarboxyethyl)-AMP <=> Fumarate + AMP (R01083, EC 4.3.2.2). Catalysed by adenylosuccinate lyase: EKO05_0005619.
3) AMP => ADP. ATP + AMP <=> 2 ADP (R00127, EC 2.7.4.3). Catalysed by adenylate kinase: EKO05_0008653; adenylate kinase: EKO05_0003112. Alternatively: Nucleoside triphosphate + AMP <=> NDP + ADP (R00333, EC 2.7.4.10). Catalysed by nucleoside-triphosphate--adenylate kinase: EKO05_0002428.
4) ADP <=> ATP. ATP + NDP <=> ADP + Nucleoside triphosphate (R00331, EC 2.7.4.6). Catalysed by nucleoside-diphosphate kinase: EKO05_0010141.

## Formaldehyde assimilation, xylulose monophosphate pathway (module M00344, complete in this genome)
1) Formaldehyde <=> Glycerone. D-Xylulose 5-phosphate + Formaldehyde <=> D-Glyceraldehyde 3-phosphate + Glycerone (R01440, EC 2.2.1.3). Catalysed by dihydroxyacetone synthase: EKO05_0002641, EKO05_0011433.
2) Glycerone <=> Glycerone phosphate. ATP + Glycerone <=> ADP + Glycerone phosphate (R01011, EC 2.7.1.29). Catalysed by triose/dihydroxyacetone kinase / FAD-AMP lyase (cyclizing): EKO05_0005282, EKO05_0007737.
3) Glycerone phosphate <=> D-Fructose 1,6-bisphosphate. Reaction R01068 (EKO05_0004438, EKO05_0005154, EKO05_0010612), as in step 4 of module M00001.
4) D-Fructose 1,6-bisphosphate <=> D-Fructose 6-phosphate. Reaction R00762 (EKO05_0005970), as in step 8 of module M00003.

## Assimilatory sulfate reduction, sulfate => H2S (module M00176, complete in this genome)
1) Sulfate <=> Adenylyl sulfate. ATP + Sulfate <=> Diphosphate + Adenylyl sulfate (R00529, EC 2.7.7.4). Catalysed by sulfate adenylyltransferase: EKO05_0004533.
2) Adenylyl sulfate <=> 3'-Phosphoadenylyl sulfate. ATP + Adenylyl sulfate <=> ADP + 3'-Phosphoadenylyl sulfate (R00509, EC 2.7.1.25). Catalysed by adenylylsulfate kinase: EKO05_0001587.
3) 3'-Phosphoadenylyl sulfate <=> Sulfite. Thioredoxin + 3'-Phosphoadenylyl sulfate <=> Thioredoxin disulfide + Sulfite + Adenosine 3',5'-bisphosphate (R02021, EC 1.8.4.8). Catalysed by phosphoadenosine phosphosulfate reductase: EKO05_0004534.
4) Sulfite <=> Hydrogen sulfide. Hydrogen sulfide + 3 NADP+ + 3 H2O <=> Sulfite + 3 NADPH + 3 H+ (R00858, EC 1.8.1.2). Catalysed by sulfite reductase (NADPH) flavoprotein alpha-component: EKO05_0010634; sulfite reductase (NADPH) hemoprotein beta-component: EKO05_0009178.

## Glycine cleavage system (module M00621, complete in this genome)
1) Glycine + Lipoylprotein <=> [Protein]-S8-aminomethyldihydrolipoyllysine + CO2 (R03425, EC 1.4.4.2). Catalysed by glycine cleavage system P protein (glycine dehydrogenase): EKO05_0005056.
2) [Protein]-S8-aminomethyldihydrolipoyllysine + Tetrahydrofolate <=> Dihydrolipoylprotein + 5,10-Methylenetetrahydrofolate + Ammonia (R04125, EC 2.1.2.10). Catalysed by glycine cleavage system T protein (aminomethyltransferase): EKO05_0001273.
3) Dihydrolipoylprotein <=> Lipoylprotein. Dihydrolipoylprotein + NAD+ <=> Lipoylprotein + NADH + H+ (R03815, EC 1.8.1.4). Catalysed by dihydrolipoyl dehydrogenase: EKO05_0000214.
4) From the substrate of step 2: Glycine + Tetrahydrofolate <=> Ammonia + 5,10-Methylenetetrahydrofolate. Glycine + Tetrahydrofolate + NAD+ <=> 5,10-Methylenetetrahydrofolate + Ammonia + CO2 + NADH + H+ (R01221, EC 1.4.1.27). Catalysed by glycine cleavage system P protein (glycine dehydrogenase): EKO05_0005056; dihydrolipoyl dehydrogenase: EKO05_0000214; glycine cleavage system T protein (aminomethyltransferase): EKO05_0001273; glycine cleavage system H protein: EKO05_0005205.

## Galactose degradation, Leloir pathway, galactose => alpha-D-glucose-1P (module M00632, complete in this genome)
1) D-Galactose <=> alpha-D-Galactose (R10619, EC 5.1.3.3). Catalysed by aldose 1-epimerase: EKO05_0005672, EKO05_0009457.
2) alpha-D-Galactose <=> alpha-D-Galactose 1-phosphate. ATP + alpha-D-Galactose <=> ADP + alpha-D-Galactose 1-phosphate (R01092, EC 2.7.1.6). Catalysed by galactokinase: EKO05_0004981.
3) alpha-D-Galactose 1-phosphate + UDP-glucose <=> UDP-alpha-D-galactose + D-Glucose 1-phosphate. UDP-glucose + alpha-D-Galactose 1-phosphate <=> D-Glucose 1-phosphate + UDP-alpha-D-galactose (R00955, EC 2.7.7.12). Catalysed by UDPglucose--hexose-1-phosphate uridylyltransferase: EKO05_0011144.
4) UDP-alpha-D-galactose <=> UDP-glucose. UDP-glucose <=> UDP-alpha-D-galactose (R00291, EC 5.1.3.2). Catalysed by UDP-glucose 4-epimerase: EKO05_0004686, EKO05_0009272.

## Assimilatory nitrate reduction, nitrate => ammonia (module M00531, complete in this genome)
1) Nitrate <=> Nitrite. Nitrite + NAD+ + H2O <=> Nitrate + NADH + H+ (R00794, EC 1.7.1.1, 1.7.1.2). Catalysed by nitrate reductase (NAD(P)H): EKO05_0000744, EKO05_0006947. Alternatively: Nitrite + NADP+ + H2O <=> Nitrate + NADPH + H+ (R00796, EC 1.7.1.2, 1.7.1.3). Catalysed by nitrate reductase (NAD(P)H): EKO05_0000744, EKO05_0006947.
2) Nitrite <=> Ammonia. Ammonia + 3 NAD+ + 2 H2O <=> Nitrite + 3 NADH + 3 H+ (R00787, EC 1.7.1.4). Catalysed by nitrite reductase (NAD(P)H): EKO05_0000745. Alternatively: Ammonia + 3 NADP+ + 2 H2O <=> Nitrite + 3 NADPH + 3 H+ (R00789, EC 1.7.1.4). Catalysed by nitrite reductase (NAD(P)H): EKO05_0000745.

## Leucine biosynthesis, 2-oxoisovalerate => 2-oxoisocaproate (module M00432, complete in this genome)
1) 3-Methyl-2-oxobutanoic acid + Acetyl-CoA <=> alpha-Isopropylmalate. alpha-Isopropylmalate + CoA <=> Acetyl-CoA + 3-Methyl-2-oxobutanoic acid + H2O (R01213, EC 2.3.3.13). Catalysed by 2-isopropylmalate synthase: EKO05_0006759.
2) alpha-Isopropylmalate => (2R,3S)-3-Isopropylmalate. alpha-Isopropylmalate <=> 2-Isopropylmaleate + H2O (R03968, EC 4.2.1.33). Catalysed by 3-isopropylmalate dehydratase: EKO05_0011035. Then: (2R,3S)-3-Isopropylmalate <=> 2-Isopropylmaleate + H2O (R04001, EC 4.2.1.33). Catalysed by 3-isopropylmalate dehydratase: EKO05_0011035.
3) (2R,3S)-3-Isopropylmalate <=> 4-Methyl-2-oxopentanoate. (2R,3S)-3-Isopropylmalate + NAD+ <=> (2S)-2-Isopropyl-3-oxosuccinate + NADH + H+ (R04426, EC 1.1.1.85). Catalysed by 3-isopropylmalate dehydrogenase: EKO05_0006776. Then: 4-Methyl-2-oxopentanoate + CO2 <=> (2S)-2-Isopropyl-3-oxosuccinate (R01652). Non-enzymatic.

## Fatty acid biosynthesis, initiation (module M00082, complete in this genome)
1) Acetyl-CoA <=> Malonyl-CoA. ATP + Acetyl-CoA + HCO3- <=> ADP + Orthophosphate + Malonyl-CoA (R00742, EC 6.4.1.2). Catalysed by acetyl-CoA carboxylase / biotin carboxylase 1: EKO05_0001148.
2) Malonyl-CoA <=> Malonyl-[acyl-carrier protein]. Malonyl-CoA + Acyl-carrier protein <=> CoA + Malonyl-[acyl-carrier protein] (R01626, EC 2.3.1.39, 2.3.1.86). Catalysed by [acyl-carrier-protein] S-malonyltransferase: EKO05_0007231; fatty acid synthase subunit beta, fungi type: EKO05_0004891.
3) From the substrate of step 1: Acetyl-CoA <=> Acetyl-[acyl-carrier protein]. Acetyl-CoA + Acyl-carrier protein <=> CoA + Acetyl-[acyl-carrier protein] (R01624, EC 2.3.1.86). Catalysed by fatty acid synthase subunit beta, fungi type: EKO05_0004891.
4) Acetyl-[acyl-carrier protein] + Malonyl-[acyl-carrier protein] <=> Acetoacetyl-[acp]. Reaction R04355 (EKO05_0004890, EKO05_0011306), as in step 1 of module M00083.

## Triacylglycerol biosynthesis (module M00089, complete in this genome)
1) sn-Glycerol 3-phosphate <=> 1-Acyl-sn-glycerol 3-phosphate. sn-Glycerol 3-phosphate + Acyl-CoA <=> 1-Acyl-sn-glycerol 3-phosphate + CoA (R00851, EC 2.3.1.15). Catalysed by glycerol-3-phosphate O-acyltransferase / dihydroxyacetone phosphate acyltransferase: EKO05_0005760.
2) 1-Acyl-sn-glycerol 3-phosphate <=> Phosphatidate. Phosphatidate + CoA <=> 1-Acyl-sn-glycerol 3-phosphate + Acyl-CoA (R02241, EC 2.3.1.51). Catalysed by lysophosphatidate acyltransferase: EKO05_0000049; lysophospholipid acyltransferase: EKO05_0002739; TAG lipase / steryl ester hydrolase / phospholipase A2 / LPA acyltransferase: EKO05_0004301; 1-acylglycerol-3-phosphate O-acyltransferase: EKO05_0011473.
3) Phosphatidate <=> 1,2-Diacyl-sn-glycerol. Phosphatidate + H2O <=> 1,2-Diacyl-sn-glycerol + Orthophosphate (R02239, EC 3.1.3.4). Catalysed by phosphatidate phosphatase LPIN: EKO05_0003773.
4) 1,2-Diacyl-sn-glycerol <=> Triacylglycerol. Triacylglycerol + CoA <=> 1,2-Diacyl-sn-glycerol + Acyl-CoA (R02251, EC 2.3.1.20). Catalysed by diacylglycerol O-acyltransferase 1: EKO05_0011250.

## UDP-GlcNAc biosynthesis, eukaryotes, Fru-6P => UDP-GlcNAc (module M00892, complete in this genome)
1) D-Fructose 6-phosphate <=> D-Glucosamine 6-phosphate. L-Glutamine + D-Fructose 6-phosphate <=> L-Glutamate + D-Glucosamine 6-phosphate (R00768, EC 2.6.1.16). Catalysed by glutamine---fructose-6-phosphate transaminase (isomerizing): EKO05_0008235.
2) D-Glucosamine 6-phosphate <=> N-Acetyl-D-glucosamine 6-phosphate. Acetyl-CoA + D-Glucosamine 6-phosphate <=> CoA + N-Acetyl-D-glucosamine 6-phosphate (R02058, EC 2.3.1.4). Catalysed by glucosamine-phosphate N-acetyltransferase: EKO05_0006365.
3) N-Acetyl-D-glucosamine 6-phosphate <=> N-Acetyl-alpha-D-glucosamine 1-phosphate (R08193, EC 5.4.2.3). Catalysed by phosphoacetylglucosamine mutase: EKO05_0004742.
4) N-Acetyl-alpha-D-glucosamine 1-phosphate <=> UDP-N-acetyl-alpha-D-glucosamine. UTP + N-Acetyl-alpha-D-glucosamine 1-phosphate <=> Diphosphate + UDP-N-acetyl-alpha-D-glucosamine (R00416, EC 2.7.7.23). Catalysed by UDP-N-acetylglucosamine/UDP-N-acetylgalactosamine diphosphorylase: EKO05_0003846.

## Neurosporaxanthin biosynthesis, fungi, lycopene => neurosporaxanthin (module M01042, complete in this genome)
1) Lycopene <=> 3,4-Dehydrolycopene. Lycopene + Reduced acceptor + Oxygen <=> 3,4-Dehydrolycopene + Acceptor + H2O (R07518, EC 1.3.99.30). Catalysed by phytoene desaturase (3,4-didehydrolycopene-forming): EKO05_0004494.
2) 3,4-Dehydrolycopene <=> Torulene (R10508, EC 5.5.1.19). Catalysed by 15-cis-phytoene synthase / lycopene beta-cyclase: EKO05_0004488.
3) Torulene <=> 4'-Apo-beta,psi-caroten-4'-al. Torulene + Oxygen <=> 4'-Apo-beta,psi-caroten-4'-al + 3-Methyl-2-butenal (R09782, EC 1.13.11.59). Catalysed by torulene dioxygenase: EKO05_0006976.
4) 4'-Apo-beta,psi-caroten-4'-al <=> Neurosporaxanthin. 4'-Apo-beta,psi-caroten-4'-al + NAD+ + H2O <=> Neurosporaxanthin + NADH + H+ (R09783, EC 1.2.1.82). Catalysed by beta-apo-4'-carotenal oxygenase: EKO05_0010296.

## Serine biosynthesis, glycerate-3P => serine (module M00020, complete in this genome)
1) 3-Phospho-D-glycerate <=> 3-Phosphonooxypyruvate. 3-Phospho-D-glycerate + NAD+ <=> 3-Phosphonooxypyruvate + NADH + H+ (R01513, EC 1.1.1.95). Catalysed by D-3-phosphoglycerate dehydrogenase / 2-oxoglutarate reductase: EKO05_0002779, EKO05_0010636.
2) 3-Phosphonooxypyruvate <=> O-Phospho-L-serine. O-Phospho-L-serine + 2-Oxoglutarate <=> 3-Phosphonooxypyruvate + L-Glutamate (R04173, EC 2.6.1.52). Catalysed by phosphoserine aminotransferase: EKO05_0008658.
3) O-Phospho-L-serine <=> L-Serine. O-Phospho-L-serine + H2O <=> L-Serine + Orthophosphate (R00582, EC 3.1.3.3). Catalysed by phosphoserine phosphatase: EKO05_0003329.

## Phenylalanine biosynthesis, chorismate => phenylpyruvate => phenylalanine (module M00024, complete in this genome)
1) Chorismate <=> Prephenate (R01715, EC 5.4.99.5). Catalysed by chorismate mutase: EKO05_0009084.
2) Prephenate <=> Phenylpyruvate. Prephenate <=> Phenylpyruvate + H2O + CO2 (R01373, EC 4.2.1.51). Catalysed by prephenate dehydratase: EKO05_0003107.
3) Phenylpyruvate <=> L-Phenylalanine. L-Phenylalanine + 2-Oxoglutarate <=> Phenylpyruvate + L-Glutamate (R00694, EC 2.6.1.1, 2.6.1.5, 2.6.1.57, 2.6.1.9). Catalysed by histidinol-phosphate aminotransferase: EKO05_0005660; aromatic amino acid aminotransferase I / 2-aminoadipate transaminase: EKO05_0002155; aspartate aminotransferase, cytoplasmic: EKO05_0011091; aspartate aminotransferase, mitochondrial: EKO05_0006467.

## Tyrosine biosynthesis, chorismate => HPP => tyrosine (module M00025, complete in this genome)
1) Chorismate <=> Prephenate. Reaction R01715 (EKO05_0009084), as in step 1 of module M00024.
2) Prephenate <=> 3-(4-Hydroxyphenyl)pyruvate. Prephenate + NADP+ <=> 3-(4-Hydroxyphenyl)pyruvate + CO2 + NADPH + H+ (R01730, EC 1.3.1.13). Catalysed by prephenate dehydrogenase (NADP+): EKO05_0004623.
3) 3-(4-Hydroxyphenyl)pyruvate <=> L-Tyrosine. L-Tyrosine + 2-Oxoglutarate <=> 3-(4-Hydroxyphenyl)pyruvate + L-Glutamate (R00734, EC 2.6.1.1, 2.6.1.5, 2.6.1.57, 2.6.1.9). Catalysed by histidinol-phosphate aminotransferase: EKO05_0005660; aromatic amino acid aminotransferase I / 2-aminoadipate transaminase: EKO05_0002155; aspartate aminotransferase, cytoplasmic: EKO05_0011091; aspartate aminotransferase, mitochondrial: EKO05_0006467.

## C10-C20 isoprenoid biosynthesis, non-plant eukaryotes (module M00367, complete in this genome)
1) Dimethylallyl diphosphate + Isopentenyl diphosphate <=> Geranyl diphosphate. Dimethylallyl diphosphate + Isopentenyl diphosphate <=> Diphosphate + Geranyl diphosphate (R01658, EC 2.5.1.1). Catalysed by farnesyl diphosphate synthase: EKO05_0010130; geranylgeranyl diphosphate synthase, type III: EKO05_0005341.
2) Geranyl diphosphate + Isopentenyl diphosphate <=> trans,trans-Farnesyl diphosphate. Geranyl diphosphate + Isopentenyl diphosphate <=> Diphosphate + trans,trans-Farnesyl diphosphate (R02003, EC 2.5.1.10). Catalysed by farnesyl diphosphate synthase: EKO05_0010130; geranylgeranyl diphosphate synthase, type III: EKO05_0005341.
3) trans,trans-Farnesyl diphosphate + Isopentenyl diphosphate <=> Geranylgeranyl diphosphate. trans,trans-Farnesyl diphosphate + Isopentenyl diphosphate <=> Diphosphate + Geranylgeranyl diphosphate (R02061, EC 2.5.1.29). Catalysed by geranylgeranyl diphosphate synthase, type III: EKO05_0005341.

## Proline biosynthesis, glutamate => proline (module M00015, complete in this genome)
1) L-Glutamate <=> L-Glutamyl 5-phosphate. ATP + L-Glutamate <=> ADP + L-Glutamyl 5-phosphate (R00239, EC 2.7.2.11). Catalysed by glutamate 5-kinase: EKO05_0010986.
2) L-Glutamyl 5-phosphate <=> L-Glutamate 5-semialdehyde. L-Glutamate 5-semialdehyde + Orthophosphate + NADP+ <=> L-Glutamyl 5-phosphate + NADPH + H+ (R03313, EC 1.2.1.41). Catalysed by glutamate-5-semialdehyde dehydrogenase: EKO05_0000237.
3) L-Glutamate 5-semialdehyde <=> (S)-1-Pyrroline-5-carboxylate. L-Glutamate 5-semialdehyde <=> (S)-1-Pyrroline-5-carboxylate + H2O (R03314). Non-enzymatic.
4) (S)-1-Pyrroline-5-carboxylate <=> L-Proline. L-Proline + NADP+ <=> (S)-1-Pyrroline-5-carboxylate + NADPH + H+ (R01251, EC 1.5.1.2). Catalysed by pyrroline-5-carboxylate reductase: EKO05_0006587, EKO05_0011309.

## Acylglycerol degradation (module M00098, complete in this genome)
1) Triacylglycerol <=> 1,2-Diacyl-sn-glycerol. Triacylglycerol + H2O <=> 1,2-Diacyl-sn-glycerol + Fatty acid (R02250, EC 3.1.1.3). Catalysed by triacylglycerol lipase: EKO05_0003866; TAG lipase / steryl ester hydrolase / phospholipase A2 / LPA acyltransferase: EKO05_0004301; TAG lipase / lysophosphatidylethanolamine acyltransferase: EKO05_0001677; lipase ATG15: EKO05_0000089, EKO05_0004769.
2) 1,2-Diacyl-sn-glycerol <=> 1-Acylglycerol. 1,2-Diacyl-sn-glycerol + H2O <=> 1-Acylglycerol + Fatty acid (R02687, EC 3.1.1.3). Catalysed by triacylglycerol lipase: EKO05_0003866; TAG lipase / steryl ester hydrolase / phospholipase A2 / LPA acyltransferase: EKO05_0004301; TAG lipase / lysophosphatidylethanolamine acyltransferase: EKO05_0001677; lipase ATG15: EKO05_0000089, EKO05_0004769.
3) 1-Acylglycerol <=> Glycerol. 1-Acylglycerol + H2O <=> Glycerol + Fatty acid (R01351, EC 3.1.1.23). Catalysed by acylglycerol lipase: EKO05_0003769, EKO05_0004540; acylglycerol lipase: EKO05_0008514.

## UDP-Glc biosynthesis, Glc => UDP-Glc (module M00549, complete in this genome)
1) alpha-D-Glucose <=> alpha-D-Glucose 6-phosphate. Reaction R01786 (EKO05_0000497, EKO05_0004858, EKO05_0006417, EKO05_0009569), as in step 1 of module M00001.
2) alpha-D-Glucose 6-phosphate <=> D-Glucose 1-phosphate. D-Glucose 1-phosphate <=> alpha-D-Glucose 6-phosphate (R00959, EC 5.4.2.2). Catalysed by phosphoglucomutase: EKO05_0000280, EKO05_0005121.
3) D-Glucose 1-phosphate <=> UDP-glucose. UTP + D-Glucose 1-phosphate <=> Diphosphate + UDP-glucose (R00289, EC 2.7.7.9). Catalysed by UTP--glucose-1-phosphate uridylyltransferase: EKO05_0002544.

## Pectin degradation (module M00081, complete in this genome)
1) Pectin <=> Pectate. Pectin + n H2O <=> n Methanol + Pectate (R02362, EC 3.1.1.11). Catalysed by pectinesterase: EKO05_0007300, EKO05_0010169, EKO05_0011068.
2) Pectate <=> Digalacturonate. Pectate + H2O <=> Digalacturonate + Pectate (R02360, EC 3.2.1.15). Catalysed by polygalacturonase: EKO05_0001774, EKO05_0003403, EKO05_0009305, EKO05_0010714, EKO05_0011208.
3) Digalacturonate <=> D-Galacturonate. Digalacturonate + H2O <=> 2 D-Galacturonate (R07413, EC 3.2.1.67). Catalysed by galacturan 1,4-alpha-galacturonidase: EKO05_0001140, EKO05_0001379, EKO05_0002710, EKO05_0009623, EKO05_0010055.

## Phosphatidylcholine (PC) biosynthesis, PE => PC (module M00091, complete in this genome)
1) Phosphatidylethanolamine <=> Phosphatidyl-N-methylethanolamine. S-Adenosyl-L-methionine + Phosphatidylethanolamine <=> S-Adenosyl-L-homocysteine + Phosphatidyl-N-methylethanolamine (R02056, EC 2.1.1.17). Catalysed by phosphatidylethanolamine/phosphatidyl-N-methylethanolamine N-methyltransferase: EKO05_0001460; phosphatidylethanolamine N-methyltransferase: EKO05_0009392.
2) Phosphatidyl-N-methylethanolamine <=> Phosphatidyl-N-dimethylethanolamine. S-Adenosyl-L-methionine + Phosphatidyl-N-methylethanolamine <=> S-Adenosyl-L-homocysteine + Phosphatidyl-N-dimethylethanolamine (R03424, EC 2.1.1.71). Catalysed by phosphatidylethanolamine/phosphatidyl-N-methylethanolamine N-methyltransferase: EKO05_0001460.
3) Phosphatidyl-N-dimethylethanolamine <=> Phosphatidylcholine. S-Adenosyl-L-methionine + Phosphatidyl-N-dimethylethanolamine <=> S-Adenosyl-L-homocysteine + Phosphatidylcholine (R01320, EC 2.1.1.71). Catalysed by phosphatidylethanolamine/phosphatidyl-N-methylethanolamine N-methyltransferase: EKO05_0001460.

## Phosphatidylethanolamine (PE) biosynthesis, ethanolamine => PE (module M00092, complete in this genome)
1) Ethanolamine <=> Ethanolamine phosphate. ATP + Ethanolamine <=> ADP + Ethanolamine phosphate (R01468, EC 2.7.1.82). Catalysed by ethanolamine kinase: EKO05_0001729.
2) Ethanolamine phosphate <=> CDP-ethanolamine. CTP + Ethanolamine phosphate <=> Diphosphate + CDP-ethanolamine (R02038, EC 2.7.7.14). Catalysed by ethanolamine-phosphate cytidylyltransferase: EKO05_0007183.
3) CDP-ethanolamine <=> Phosphatidylethanolamine. CDP-ethanolamine + 1,2-Diacyl-sn-glycerol <=> CMP + Phosphatidylethanolamine (R02057, EC 2.7.8.1). Catalysed by ethanolaminephosphotransferase: EKO05_0002072, EKO05_0004463.

## Phosphatidylethanolamine (PE) biosynthesis, PA => PS => PE (module M00093, complete in this genome)
1) Phosphatidate <=> CDP-diacylglycerol. CTP + Phosphatidate <=> Diphosphate + CDP-diacylglycerol (R01799, EC 2.7.7.41). Catalysed by phosphatidate cytidylyltransferase: EKO05_0000668.
2) CDP-diacylglycerol <=> Phosphatidylserine. CDP-diacylglycerol + L-Serine <=> CMP + Phosphatidylserine (R01800, EC 2.7.8.8). Catalysed by CDP-diacylglycerol---serine O-phosphatidyltransferase: EKO05_0009614.
3) Phosphatidylserine <=> Phosphatidylethanolamine. Phosphatidylserine <=> Phosphatidylethanolamine + CO2 (R02055, EC 4.1.1.65). Catalysed by phosphatidylserine decarboxylase: EKO05_0004148, EKO05_0005494, EKO05_0006881.

## Arginine biosynthesis, ornithine => arginine (module M00844, complete in this genome)
1) Carbamoyl phosphate + L-Ornithine <=> L-Citrulline. Carbamoyl phosphate + L-Ornithine <=> Orthophosphate + L-Citrulline (R01398, EC 2.1.3.3). Catalysed by ornithine carbamoyltransferase: EKO05_0007404.
2) L-Citrulline + L-Aspartate <=> N-(L-Arginino)succinate. ATP + L-Citrulline + L-Aspartate <=> AMP + Diphosphate + N-(L-Arginino)succinate (R01954, EC 6.3.4.5). Catalysed by argininosuccinate synthase: EKO05_0010814.
3) N-(L-Arginino)succinate <=> L-Arginine + Fumarate. N-(L-Arginino)succinate <=> Fumarate + L-Arginine (R01086, EC 4.3.2.1). Catalysed by argininosuccinate lyase: EKO05_0006675.

## Glycogen biosynthesis, glucose-1P => glycogen/starch (module M00854, complete in this genome)
1) D-Glucose 1-phosphate <=> UDP-glucose. Reaction R00289 (EKO05_0002544), as in step 3 of module M00549.
2) UDP-glucose <=> Amylose. UDP-glucose + Amylose <=> UDP + Amylose (R00292, EC 2.4.1.11). Catalysed by glycogen synthase: EKO05_0010041; glycogenin: EKO05_0003440.
3) From the substrate of step 1: D-Glucose 1-phosphate <=> ADP-glucose. Reaction R00948. No gene is listed for this step.
4) ADP-glucose <=> Amylose. Reaction R02421. No gene is listed for this step.
5) Amylose <=> Starch (R02110, EC 2.4.1.18). Catalysed by 1,4-alpha-glucan branching enzyme: EKO05_0008740.

## Ergothioneine biosynthesis, fungi, histidine => ergothioneine (module M01061, complete in this genome)
1) L-Histidine <=> Hercynine. L-Histidine + 3 S-Adenosyl-L-methionine + H+ <=> Hercynine + 3 S-Adenosyl-L-homocysteine (R01169, EC 2.1.1.44). Catalysed by L-histidine Nalpha-methyltransferase / hercynylcysteine S-oxide synthase: EKO05_0009390.
2) Hercynine <=> S-(Hercyn-2-yl)-L-cysteine S-oxide. Hercynine + L-Cysteine + Oxygen <=> S-(Hercyn-2-yl)-L-cysteine S-oxide + H2O (R11014, EC 1.21.3.10). Catalysed by L-histidine Nalpha-methyltransferase / hercynylcysteine S-oxide synthase: EKO05_0009390.
3) S-(Hercyn-2-yl)-L-cysteine S-oxide <=> Ergothioneine. S-(Hercyn-2-yl)-L-cysteine S-oxide + Reduced acceptor <=> Ergothioneine + Pyruvate + Ammonia + Acceptor (R11023, EC 4.4.1.36). Catalysed by hercynylcysteine S-oxide lyase: EKO05_0000929.

## GDP-Man biosynthesis, Man => GDP-Man (module M01015, complete in this genome)
1) D-Mannose <=> D-Mannose 6-phosphate. ATP + D-Mannose <=> ADP + D-Mannose 6-phosphate (R01326, EC 2.7.1.1). Catalysed by hexokinase: EKO05_0000497, EKO05_0004858, EKO05_0006417, EKO05_0009569.
